Reduced_model_CF_ZeLa_P4_Bio145 (LewisLabUCSD/iCHO3K): TRANSPORT, EXTRACELLULAR (part 1 of 5)
Organism: an organism or community that the file does not name
852 reactions and 187 genes.

- atp c10h12n5o13p3 [cytosol] + h2o [cytosol] + 12(S)-HPETE [cytosol] => H+ [cytosol] + phosphate [cytosol] + adp c10h12n5o10p2 [cytosol] + 12(S)-HPETE [extracellular space]. Transport of 12-Hydroperoxyeicosa-5, 8, 10, 14-Tetraenoate, by FATP, encoded by Slc27a1 or Slc27a4.
- atp c10h12n5o13p3 [cytosol] + h2o [cytosol] + 1 methylnicotinamide c7h9n2o [cytosol] => H+ [cytosol] + phosphate [cytosol] + adp c10h12n5o10p2 [cytosol] + 1 methylnicotinamide c7h9n2o [extracellular space]. N1-Methylnicotinamide transport, encoded by Abcb1.
- H+ [cytosol] + 2-hydroxyphenylacetate [cytosol] <=> H+ [extracellular space] + 2-hydroxyphenylacetate [extracellular space]. 2-Hydroxyphenylacetate Proton Symport, Cytosol, encoded by Slc16a7 or Slc16a1 or Slc16a3 or Slc16a8 or Slc16a14.
- 3,4-dihydroxyphenylethyleneglycol [cytosol] <=> 3,4-dihydroxyphenylethyleneglycol [extracellular space]. 3,4-Dihydroxyphenylethyleneglycol transport (diffusion), no gene assigned.
- 3,4-dihydroxyphenylethanol [extracellular space] <=> 3,4-dihydroxyphenylethanol [cytosol]. Transport of 3, 4-Dihydroxyphenylethanol via Passive Diffusion, no gene assigned.
- 3,4-dihydroxy-l-phenylalanine; L-Dopa [extracellular space] <=> 3,4-dihydroxy-l-phenylalanine; L-Dopa [cytosol]. 3,4-Dihydroxy-L-phenylalanine transport, encoded by Slc16a10.
- 3-methylimidazoleacetic acid [cytosol] <=> 3-methylimidazoleacetic acid [extracellular space]. 3MLDA extracellular transport via diffusion, no gene assigned.
- trans 4 hydroxy l proline c5h9no3 [cytosol] + sodium [extracellular space] <=> sodium [cytosol] + trans 4 hydroxy l proline c5h9no3 [extracellular space]. exit of hydroxy-proline across the basolateral surface of enterocytes, encoded by Slc1a4.
- trans 4 hydroxy l proline c5h9no3 [extracellular space] <=> trans 4 hydroxy l proline c5h9no3 [mitochondrion]. Transport of trans-4-hydroxy-L-proline, no gene assigned.
- 5-methyltetrahydrofolate [extracellular space] <=> 5-methyltetrahydrofolate [cytosol]. 5-Methyltetrahydrofolate transport via receptor binding and protolysis, encoded by Folr1.
- hydroxide ion ho [cytosol] + 5-methyltetrahydrofolate [extracellular space] <=> 5-methyltetrahydrofolate [cytosol] + hydroxide ion ho [extracellular space]. 5-methyltetrahydrofolate transport via anion exchange, encoded by Slc19a1.
- hydroxide ion ho [cytosol] + folate [extracellular space] <=> hydroxide ion ho [extracellular space] + folate [cytosol]. folate transport via anion exchange, encoded by Slc19a1.
- atp c10h12n5o13p3 [cytosol] + h2o [cytosol] + folate [cytosol] => H+ [cytosol] + phosphate [cytosol] + adp c10h12n5o10p2 [cytosol] + folate [extracellular space]. Folate Transport by ABCa11, encoded by Abcc1 or Abcc2 or Abcb4 or Abcc4 or Abcc5 or Abcg2.
- 2 sodium [extracellular space] + 5-oxoproline [extracellular space] <=> 5-oxoproline [cytosol] + 2 sodium [cytosol]. Transport of 5-oxoprolinate, no gene assigned.
- H+ [extracellular space] + 4-aminobutanoate [extracellular space] <=> H+ [cytosol] + 4-aminobutanoate [cytosol]. 4-aminobutyrate reversible transport in via proton symport, encoded by LOC100765800 or LOC100766093.
- acetyl-coa [cytosol] <=> acetyl-coa [Golgi apparatus]. acetyl-coa transport, encoded by Slc33a1.
- H+ [extracellular space] + Acetone [extracellular space] <=> H+ [cytosol] + Acetone [cytosol]. acetone transport via proton symport, encoded by Slc16a1 or Slc16a3 or Slc16a7.
- adenine [extracellular space] <=> adenine [cytosol]. adenine reversible transport, cytosol, encoded by Slc29a2 or LOC100754792.
- adenosine [extracellular space] <=> adenosine [cytosol]. adenosine facilated transport in cytosol, encoded by Slc29a2 or LOC100754792.
- atp c10h12n5o13p3 [cytosol] + h2o [cytosol] + 1-alkyl 2-lysoglycerol 3-phosphocholine [cytosol] => H+ [cytosol] + phosphate [cytosol] + adp c10h12n5o10p2 [cytosol] + 1-alkyl 2-lysoglycerol 3-phosphocholine [extracellular space]. 1-Alkyl 2-Acylglycerol 3-Phosphocholine Transport, encoded by Abcb4 or Abca1 or Atp8b1 or Atp8b2 or Atp10a.
- arachidic acid [extracellular space] <=> arachidic acid [cytosol]. fatty acid transport via diffusion, encoded by Slc27a1 or Slc27a4 or Cd36.
- l-aspartate(1-) [cytosol] <=> l-aspartate(1-) [extracellular space]. diffusion of aspartate into blood, no gene assigned.
- atp c10h12n5o13p3 [cytosol] + h2o [cytosol] + 3 beta-alanine [cytosol] => H+ [cytosol] + phosphate [cytosol] + adp c10h12n5o10p2 [cytosol] + 3 beta-alanine [extracellular space]. B-alanine secretion via secretory vesicle (ATP driven), encoded by Slc32a1.
- hyaluronan [extracellular space] => hyaluronan [cytosol]. BiGGEx09, no gene assigned.
- H+ [extracellular space] + biotin [extracellular space] <=> H+ [cytosol] + biotin [cytosol]. Biotin reversible transport via proton symport, encoded by Slc16a1.
- atp c10h12n5o13p3 [cytosol] + h2o [cytosol] + 2 sodium [extracellular space] + biotin [extracellular space] => H+ [cytosol] + phosphate [cytosol] + adp c10h12n5o10p2 [cytosol] + 2 sodium [cytosol] + biotin [cytosol]. Biotin transport via sodium symport, encoded by Slc5a6.
- atp c10h12n5o13p3 [cytosol] + h2o [cytosol] + camp c10h11n5o6p [cytosol] => H+ [cytosol] + phosphate [cytosol] + adp c10h12n5o10p2 [cytosol] + camp c10h11n5o6p [extracellular space]. cAMP transport (ATP-dependent), encoded by Abcc4 or Abcc5.
- atp c10h12n5o13p3 [cytosol] + h2o [cytosol] + 11-cis-eicosenoate [extracellular space] => H+ [cytosol] + phosphate [cytosol] + adp c10h12n5o10p2 [cytosol] + 11-cis-eicosenoate [cytosol]. Transport of 11-Cis-Eicosenoate, Active, encoded by Slc27a1 or Slc27a2 or Slc27a3 or Slc27a4 or Slc27a5 or Slc27a6.
- 11-cis-eicosenoate [extracellular space] <=> 11-cis-eicosenoate [cytosol]. HMR 0292, encoded by Slc27a6 or Fabp3 or Slc27a1 or Cd36 or Slc27a3 or LOC100754451 or Fabp1 or Fabp7 or Fabp5 or Slc27a4 or Fabp6 or Fabp4 or Fabp12 or Fabp9.
- 7,8-dihydrobiopterin [extracellular space] <=> 7,8-dihydrobiopterin [cytosol]. Transport by Ent1/Ent2 into Extracellular Space, encoded by Slc29a2 or LOC100754792.
- atp c10h12n5o13p3 [cytosol] + h2o [cytosol] + 5-s-glutathionyl-dopamine [cytosol] => H+ [cytosol] + phosphate [cytosol] + adp c10h12n5o10p2 [cytosol] + 5-s-glutathionyl-dopamine [extracellular space]. Transport of 5-S-Glutathionyl-Dopamine, encoded by Ralbp1 or Abcc1.
- atp c10h12n5o13p3 [cytosol] + h2o [cytosol] + 5-s-glutathionyl-l-dopa [cytosol] => H+ [cytosol] + phosphate [cytosol] + adp c10h12n5o10p2 [cytosol] + 5-s-glutathionyl-l-dopa [extracellular space]. Transport of 5-S-Glutathionyl-L-Dopa, encoded by Ralbp1 or Abcc1.
- atp c10h12n5o13p3 [cytosol] + h2o [cytosol] + 18r-hepe [cytosol] => H+ [cytosol] + phosphate [cytosol] + adp c10h12n5o10p2 [cytosol] + 18r-hydroxy-5z,8z,11z,14z,16e-eicosapentaenoic acid [extracellular space]. Transport (ATP-Dependent) into Extracellular Space, encoded by Abcc4 or Abcc1.
- atp c10h12n5o13p3 [cytosol] + h2o [cytosol] + 3',5'-cyclic gmp [cytosol] => H+ [cytosol] + phosphate [cytosol] + adp c10h12n5o10p2 [cytosol] + 3',5'-cyclic gmp [extracellular space]. cGMP transport (ATP-dependent), encoded by Abcc4 or Abcc5.
- atp c10h12n5o13p3 [cytosol] + h2o [cytosol] + cholate c [cytosol] => H+ [cytosol] + phosphate [cytosol] + adp c10h12n5o10p2 [cytosol] + cholate c [extracellular space]. ABC bile acid transporter, encoded by Abcc3 or Abcb11.
- h2o + cholesterol ester => H+ + chsterol c + rtotal c in the extracellular space. hydrolysis of cholesterol ester by cholesterol esterase (EC 3.1.1.13), encoded by Lipa.
- H+ [cytosol] + choline c5h14no [extracellular space] <=> H+ [extracellular space] + choline c5h14no [cytosol]. Choline uniport, encoded by Slc22a2 or Slc44a2.
- 4 sodium [extracellular space] + citrate [extracellular space] <=> citrate [cytosol] + 4 sodium [cytosol]. citrate transport via sodium symport, encoded by Slc13a5.
- co2 [extracellular space] <=> co2 [cytosol]. CO2 transporter via diffusion, encoded by Aqp1.
- ubiquinone-10 [extracellular space] <=> ubiquinone-10 [cytosol]. Transport of q10, no gene assigned.
- carbon monoxide [cytosol] <=> carbon monoxide [extracellular space]. CO transporter via diffusion, no gene assigned.
- cytosine [extracellular space] <=> cytosine [cytosol]. cytosine transport via facilated diffusion, encoded by Slc29a2.
- chondroitin sulfate a (galnac4s-glca) proteoglycan [Golgi apparatus] => chondroitin sulfate a (galnac4s-glca) proteoglycan [extracellular space]. chondroitin sulfate A transport, golgi to extracellular, no gene assigned.
- chondroitin sulfate b / dermatan sulfate (idoa2s-galnac4s) proteoglycan [Golgi apparatus] => chondroitin sulfate b / dermatan sulfate (idoa2s-galnac4s) proteoglycan [extracellular space]. chondroitin sulfate B transport, golgi to extracellular, no gene assigned.
- chondroitin sulfate c (galnac6s-glca) proteoglycan [Golgi apparatus] => chondroitin sulfate c (galnac6s-glca) proteoglycan [extracellular space]. chondroitin sulfate C transport, golgi to extracellular, no gene assigned.
- chondroitin sulfate d (glcnac6s-glca2s) proteoglycan [Golgi apparatus] => chondroitin sulfate d (glcnac6s-glca2s) proteoglycan [extracellular space]. chondroitin sulfate D transport, golgi to extracellular, no gene assigned.
- chondroitin sulfate e (galnac4,6dis-glca) proteoglycan [Golgi apparatus] => chondroitin sulfate e (galnac4,6dis-glca) proteoglycan [extracellular space]. chondroitin sulfate E transport, golgi to extracellular, no gene assigned.
- l-glutamate(1-) [cytosol] + l-cystine [extracellular space] <=> l-cystine [cytosol] + l-glutamate(1-) [extracellular space]. L-cystine/L-glutamate exchanger, encoded by Slc7a11 and Slc3a2.
- cytidine [extracellular space] <=> cytidine [cytosol]. cytidine facilated transport in cytosol, encoded by Slc29a2 or LOC100754792.
- sodium [extracellular space] + cytidine [extracellular space] => sodium [cytosol] + cytidine [cytosol]. cytidine transport in via sodium symport, encoded by LOC100751684 or LOC100758335.
- deoxyadenosine [extracellular space] <=> deoxyadenosine [cytosol]. deoxyadenosine transport via diffusion, encoded by Slc29a2.
- deoxycytidine [extracellular space] <=> deoxycytidine [cytosol]. deoxycytidine transport via diffusion, encoded by Slc29a2.
- deoxyguanosine [extracellular space] <=> deoxyguanosine [cytosol]. deoyguanosine transport via diffusion, encoded by Slc29a2.
- deoxyinosine [extracellular space] <=> deoxyinosine [cytosol]. deoxyinosine transport via diffusion, encoded by Slc29a2.
- H+ [extracellular space] + (r)-lactate [extracellular space] <=> H+ [cytosol] + (r)-lactate [cytosol]. D-lactate transport via proton symport, encoded by Slc16a7 or Slc16a8 or Slc16a1 or Slc16a3.
- 13z)-13-docosenoic acid [extracellular space] <=> 13z)-13-docosenoic acid [cytosol]. fatty acid transport via diffusion, encoded by Slc27a1 or Slc27a2 or Slc27a3 or Slc27a4 or Slc27a5 or Slc27a6.
- atp c10h12n5o13p3 [cytosol] + h2o [cytosol] + dopamine-3-o-glucuronide [cytosol] => H+ [cytosol] + phosphate [cytosol] + adp c10h12n5o10p2 [cytosol] + dopamine-3-o-glucuronide [extracellular space]. Dopamine 3-O-Glucuronide Transport, encoded by Abcc1 or Abcc10.
- atp c10h12n5o13p3 [cytosol] + h2o [cytosol] + dopamine-4-o-glucuronide [cytosol] => H+ [cytosol] + phosphate [cytosol] + adp c10h12n5o10p2 [cytosol] + dopamine-4-o-glucuronide [extracellular space]. Dopamine 4-O-Glucuronide Transport, encoded by Abcc1 or Abcc10.
- deoxyuridine [extracellular space] <=> deoxyuridine [cytosol]. deoxyuridine transport via diffusion, encoded by Slc29a2.
- (5z,9e,14z)-(8xi,11r,12s)-11,12-epoxy-8-hydroxyicosa-5,9,14-trienoate [cytosol] <=> (5z,9e,14z)-(8xi,11r,12s)-11,12-epoxy-8-hydroxyicosa-5,9,14-trienoate [extracellular space]. EDRxns036, encoded by Slc27a1.
- bicarbonate [cytosol] + estrone 3-sulfate [extracellular space] <=> bicarbonate [extracellular space] + estrone 3-sulfate [cytosol]. estrone 3-sulfate transport via bicarbonate countertransport, encoded by LOC100771487 or Slco1b3 or LOC100771780 or Slco4c1 or Slco2b1 or Slco1c1 or Slco3a1 or Slco4a1.
- bicarbonate [cytosol] + cholic acid 3-sulfate [extracellular space] <=> bicarbonate [extracellular space] + cholic acid 3-sulfate [cytosol]. Cholic acid 3-sulfate transport via bicarbonate countertransport, encoded by Slco1b3.
- atp c10h12n5o13p3 [cytosol] + h2o [cytosol] + cholic acid 3-sulfate [cytosol] => H+ [cytosol] + phosphate [cytosol] + adp c10h12n5o10p2 [cytosol] + cholic acid 3-sulfate [extracellular space]. Cholic acid 3-sulfate ABC bile acid transporter, encoded by Abcc3 or Abcc4 or Abcc2 or Abcg2.
- bicarbonate [cytosol] + deoxycholic acid 3-sulfate [extracellular space] <=> bicarbonate [extracellular space] + deoxycholic acid 3-sulfate [cytosol]. Deoxycholic acid 3-sulfate transport via bicarbonate countertransport, encoded by Slco1b3.
- atp c10h12n5o13p3 [cytosol] + h2o [cytosol] + deoxycholic acid 3-sulfate [cytosol] => H+ [cytosol] + phosphate [cytosol] + adp c10h12n5o10p2 [cytosol] + deoxycholic acid 3-sulfate [extracellular space]. Deoxycholic acid 3-sulfate ABC bile acid transporter, encoded by Abcc3 or Abcc4 or Abcc2 or Abcg2.
- bicarbonate [cytosol] + 17beta-estradiol 3-glucosiduronic acid [extracellular space] <=> bicarbonate [extracellular space] + 17beta-estradiol 3-glucosiduronic acid [cytosol]. estradiol glucuronide transport via bicarbonate countertransport, encoded by Slco1b3 or Slco4a1 or Slco1c1.
- atp c10h12n5o13p3 [cytosol] + h2o [cytosol] + 17beta-estradiol 3-glucosiduronic acid [cytosol] => H+ [cytosol] + phosphate [cytosol] + adp c10h12n5o10p2 [cytosol] + 17beta-estradiol 3-glucosiduronic acid [extracellular space]. 17-beta-D-glucuronide transport (ATP-dependent), encoded by Abcc4 or Abcc1 or Abcc2 or Abcc3.
- bicarbonate [cytosol] + glycocholic acid 3-sulfate [extracellular space] <=> bicarbonate [extracellular space] + glycocholic acid 3-sulfate [cytosol]. Glycocholic acid 3-sulfate transport via bicarbonate countertransport, encoded by Slco1b3.
- atp c10h12n5o13p3 [cytosol] + h2o [cytosol] + glycocholic acid 3-sulfate [cytosol] => H+ [cytosol] + phosphate [cytosol] + adp c10h12n5o10p2 [cytosol] + glycocholic acid 3-sulfate [extracellular space]. Glycocholic acid 3-sulfate ABC bile acid transporter, encoded by Abcc3 or Abcc4 or Abcc2 or Abcg2.
- bicarbonate [cytosol] + glycochenodeoxycholic acid 3-sulfate [extracellular space] <=> bicarbonate [extracellular space] + glycochenodeoxycholic acid 3-sulfate [cytosol]. Glycochenodeoxycholic acid 3-sulfate via bicarbonate countertransport, encoded by Slco1b3.
- atp c10h12n5o13p3 [cytosol] + h2o [cytosol] + glycochenodeoxycholic acid 3-sulfate [cytosol] => H+ [cytosol] + phosphate [cytosol] + adp c10h12n5o10p2 [cytosol] + glycochenodeoxycholic acid 3-sulfate [extracellular space]. Glycochenodeoxycholic acid 3-sulfate ABC bile acid transporter, encoded by Abcc3 or Abcc4 or Abcc2 or Abcg2.
- bicarbonate [cytosol] + glycodeoxycholic acid 3-sulfate [extracellular space] <=> bicarbonate [extracellular space] + glycodeoxycholic acid 3-sulfate [cytosol]. Glycodeoxycholic acid 3-sulfate via bicarbonate countertransport, encoded by Slco1b3.
- atp c10h12n5o13p3 [cytosol] + h2o [cytosol] + glycodeoxycholic acid 3-sulfate [cytosol] => H+ [cytosol] + phosphate [cytosol] + adp c10h12n5o10p2 [cytosol] + glycodeoxycholic acid 3-sulfate [extracellular space]. Glycodeoxycholic acid 3-sulfate ABC bile acid transporter, encoded by Abcc3 or Abcc4 or Abcc2 or Abcg2.
- bicarbonate [cytosol] + glycoursodeoxycholic acid 3-sulfate [extracellular space] <=> bicarbonate [extracellular space] + glycoursodeoxycholic acid 3-sulfate [cytosol]. Glycoursodeoxycholic acid 3-sulfate via bicarbonate countertransport, encoded by Slco1b3.
- atp c10h12n5o13p3 [cytosol] + h2o [cytosol] + glycoursodeoxycholic acid 3-sulfate [cytosol] => H+ [cytosol] + phosphate [cytosol] + adp c10h12n5o10p2 [cytosol] + glycoursodeoxycholic acid 3-sulfate [extracellular space]. Glycoursodeoxycholic acid 3-sulfate ABC bile acid transporter, encoded by Abcc3 or Abcc4 or Abcc2 or Abcg2.
- bicarbonate [cytosol] + lithocholic acid 3-sulfate [extracellular space] <=> bicarbonate [extracellular space] + lithocholic acid 3-sulfate [cytosol]. Lithocholic acid 3-sulfate transport via bicarbonate countertransport, encoded by Slco1b3.
- bicarbonate [cytosol] + prostaglandin e1 [extracellular space] <=> bicarbonate [extracellular space] + prostaglandin e1 [cytosol]. prostaglandin transport via bicarbonate countertransport, encoded by Slco3a1 or Slco2a1.
- bicarbonate [cytosol] + prostaglandin e2 [extracellular space] <=> bicarbonate [extracellular space] + prostaglandin e2 [cytosol]. prostaglandin transport via bicarbonate countertransport, encoded by LOC100771487 or LOC100771780 or Slco1b3 or Slco4a1 or Slco2b1 or Slco3a1 or Slco2a1.
- bicarbonate [cytosol] + taurocholic acid 3-sulfate [extracellular space] <=> bicarbonate [extracellular space] + taurocholic acid 3-sulfate [cytosol]. Taurocholic acid 3-sulfate transport via bicarbonate countertransport, encoded by Slco1b3.
- bicarbonate [cytosol] + taurochenodeoxycholic acid 3-sulfate [extracellular space] <=> bicarbonate [extracellular space] + taurochenodeoxycholic acid 3-sulfate [cytosol]. Taurochenodeoxycholic acid 3-sulfate transport via bicarbonate countertransport, encoded by Slco1b3.
- bicarbonate [cytosol] + taurocholic acid c26h45no7s [extracellular space] <=> bicarbonate [extracellular space] + taurocholic acid c26h45no7s [cytosol]. taurocholate transport via bicarbonate countertransport, encoded by LOC100771487 or LOC100771780 or Slco1b3 or Slco2b1 or Slco4a1.
- bicarbonate [cytosol] + taurodeoxycholic acid 3-sulfate [extracellular space] <=> bicarbonate [extracellular space] + taurodeoxycholic acid 3-sulfate [cytosol]. Taurodeoxycholic acid 3-sulfate transport via bicarbonate countertransport, encoded by Slco1b3.
- bicarbonate [cytosol] + l-thyroxine [extracellular space] <=> bicarbonate [extracellular space] + l-thyroxine [cytosol]. T4 transport via bicarbonate countertransport, encoded by LOC100771487 or LOC100771780 or Slco1b3 or Slco1c1 or Slco2b1 or Slco4a1.
- bicarbonate [cytosol] + triiodothyronine [extracellular space] <=> bicarbonate [extracellular space] + triiodothyronine [cytosol]. T3 transport via bicarbonate countertransport, encoded by LOC100771487 or LOC100771780 or Slco1b3 or Slco4a1 or Slco4c1 or Slco1c1.
- bicarbonate [cytosol] + tauroursodeoxycholic acid 3-sulfate [extracellular space] <=> bicarbonate [extracellular space] + tauroursodeoxycholic acid 3-sulfate [cytosol]. Tauroursodeoxycholic acid 3-sulfate transport via bicarbonate countertransport, encoded by Slco1b3.
- bicarbonate [cytosol] + ursodeoxycholic acid 3-sulfate [extracellular space] <=> bicarbonate [extracellular space] + ursodeoxycholic acid 3-sulfate [cytosol]. Ursodeoxycholic acid 3-sulfate transport via bicarbonate countertransport, encoded by Slco1b3.
- bicarbonate [cytosol] + ursodeoxycholate [extracellular space] + glutathionyl-leuc4 [cytosol] <=> bicarbonate [extracellular space] + ursodeoxycholate [cytosol] + glutathionyl-leuc4 [extracellular space]. Resistance-Nodulation-Cell Division (RND) TCDB:2.A.60.1.14, encoded by LOC100771780.
- atp c10h12n5o13p3 [cytosol] + h2o [cytosol] + ursodeoxycholate [cytosol] => H+ [cytosol] + phosphate [cytosol] + adp c10h12n5o10p2 [cytosol] + ursodeoxycholate [extracellular space]. Transport of Bile Acid, Ursodeoxycholate, Active Transport, encoded by Abcc3 or Abcb11 or Abcc2 or Abcc4.
- 2 sodium [extracellular space] + ursodeoxycholate [extracellular space] => 2 sodium [cytosol] + ursodeoxycholate [cytosol]. Ursodeoxycholic acid transport via sodium cotransport, encoded by Slc10a1 or Slc10a2.
- bicarbonate [cytosol] + ursodeoxycholate [extracellular space] + s-glutathionyl-2-4-dinitrobenzene [cytosol] <=> bicarbonate [extracellular space] + ursodeoxycholate [cytosol] + s-glutathionyl-2-4-dinitrobenzene [extracellular space]. Resistance-Nodulation-Cell Division (RND) TCDB:2.A.60.1.14, encoded by LOC100771780.
- bicarbonate [cytosol] + ursodeoxycholate [extracellular space] + s-glutathionyl-ethacrynic-acid [cytosol] <=> bicarbonate [extracellular space] + ursodeoxycholate [cytosol] + s-glutathionyl-ethacrynic-acid [extracellular space]. Resistance-Nodulation-Cell Division (RND) TCDB:2.A.60.1.14, encoded by LOC100771780.
- atp c10h12n5o13p3 [cytosol] + h2o [cytosol] + ursodeoxycholic acid 3-sulfate [cytosol] => H+ [cytosol] + phosphate [cytosol] + adp c10h12n5o10p2 [cytosol] + ursodeoxycholic acid 3-sulfate [extracellular space]. Ursodeoxycholic acid 3-sulfate ABC bile acid transporter, encoded by Abcc3 or Abcc4 or Abcc2 or Abcg2.
- atp c10h12n5o13p3 [cytosol] + h2o [cytosol] + tauroursodeoxycholic acid 3-sulfate [cytosol] => H+ [cytosol] + phosphate [cytosol] + adp c10h12n5o10p2 [cytosol] + tauroursodeoxycholic acid 3-sulfate [extracellular space]. Tauroursodeoxycholic acid 3-sulfate ABC bile acid transporter, encoded by Abcc3 or Abcc4 or Abcc2 or Abcg2.
- triiodothyronine [extracellular space] <=> triiodothyronine [cytosol]. Organic anion transporter 5 Utilized transport, encoded by LOC100758921 or Slc16a2.
- l-thyroxine [extracellular space] <=> l-thyroxine [cytosol]. T4 transport via facilitated diffusion, encoded by Slc16a2.
- atp c10h12n5o13p3 [cytosol] + h2o [cytosol] + taurodeoxycholic acid 3-sulfate [cytosol] => H+ [cytosol] + phosphate [cytosol] + adp c10h12n5o10p2 [cytosol] + taurodeoxycholic acid 3-sulfate [extracellular space]. Taurodeoxycholic acid 3-sulfate ABC bile acid transporter, encoded by Abcc3 or Abcc4 or Abcc2 or Abcg2.
- atp c10h12n5o13p3 [cytosol] + h2o [cytosol] + taurocholic acid c26h45no7s [cytosol] => H+ [cytosol] + phosphate [cytosol] + adp c10h12n5o10p2 [cytosol] + taurocholic acid c26h45no7s [extracellular space]. ABC bile acid transporter, encoded by Abcb11 or Abcc3.
- atp c10h12n5o13p3 [cytosol] + h2o [cytosol] + taurochenodeoxycholic acid 3-sulfate [cytosol] => H+ [cytosol] + phosphate [cytosol] + adp c10h12n5o10p2 [cytosol] + taurochenodeoxycholic acid 3-sulfate [extracellular space]. Taurochenodeoxycholic acid 3-sulfate ABC bile acid transporter, encoded by Abcc3 or Abcc4 or Abcc2 or Abcg2.
- atp c10h12n5o13p3 [cytosol] + h2o [cytosol] + taurocholic acid 3-sulfate [cytosol] => H+ [cytosol] + phosphate [cytosol] + adp c10h12n5o10p2 [cytosol] + taurocholic acid 3-sulfate [extracellular space]. Taurocholic acid 3-sulfate ABC bile acid transporter, encoded by Abcc3 or Abcc4 or Abcc2 or Abcg2.
- atp c10h12n5o13p3 [cytosol] + h2o [cytosol] + prostaglandin e2 [cytosol] => H+ [cytosol] + phosphate [cytosol] + adp c10h12n5o10p2 [cytosol] + prostaglandin e2 [extracellular space]. prostaglandine E2 transport (ATP-dependent), encoded by Abcc4.
- atp c10h12n5o13p3 [cytosol] + h2o [cytosol] + prostaglandin e1 [cytosol] => H+ [cytosol] + phosphate [cytosol] + adp c10h12n5o10p2 [cytosol] + prostaglandin e1 [extracellular space]. prostaglandine E1 transport (ATP-dependent), encoded by Abcc4.
- atp c10h12n5o13p3 [cytosol] + h2o [cytosol] + lithocholic acid 3-sulfate [cytosol] => H+ [cytosol] + phosphate [cytosol] + adp c10h12n5o10p2 [cytosol] + lithocholic acid 3-sulfate [extracellular space]. Lithocholic acid 3-sulfate ABC bile acid transporter, encoded by Abcc3 or Abcc4 or Abcc2 or Abcg2.
- atp c10h12n5o13p3 [cytosol] + h2o [cytosol] + estrone 3-sulfate [extracellular space] => H+ [cytosol] + phosphate [cytosol] + adp c10h12n5o10p2 [cytosol] + estrone 3-sulfate [cytosol]. Estrone-Sulphate Transport by ABCa8, encoded by LOC100773221.
- ethanol [extracellular space] <=> ethanol [cytosol]. ethanol reversible transport, no gene assigned.
- sodium [cytosol] + hexadecanoate (n-c16:0) [cytosol] <=> sodium [extracellular space] + hexadecanoate (n-c16:0) [extracellular space]. fatty acid electroneutral transport, encoded by Slc27a3 or Slc27a4 or Slc27a1 or Slc27a2 or Slc27a5 or Slc27a6.
- sodium [cytosol] + octadecenoate (n-c18:1) [cytosol] <=> sodium [extracellular space] + octadecenoate (n-c18:1) [extracellular space]. fatty acid electroneutral transport, encoded by Slc27a3 or Slc27a4 or Slc27a1 or Slc27a2 or Slc27a5 or Slc27a6.
- sodium [cytosol] + octadecanoate (n-c18:0) [cytosol] <=> sodium [extracellular space] + octadecanoate (n-c18:0) [extracellular space]. fatty acid electroneutral transport, encoded by Slc27a3 or Slc27a4 or Slc27a1 or Slc27a2 or Slc27a5 or Slc27a6.
- sodium [cytosol] + adrenic acid [cytosol] <=> sodium [extracellular space] + adrenic acid [extracellular space]. fatty acid electroneutral transport, encoded by Slc27a3 or Slc27a4 or Slc27a1 or Slc27a2 or Slc27a5 or Slc27a6.
- sodium [cytosol] + cervonic acid, c22:6 n-3 [cytosol] <=> sodium [extracellular space] + cervonic acid, c22:6 n-3 [extracellular space]. fatty acid electroneutral transport, encoded by Slc27a3 or Slc27a4 or Slc27a1 or Slc27a2 or Slc27a5 or Slc27a6.
- sodium [cytosol] + lignoceric acid [cytosol] <=> sodium [extracellular space] + lignoceric acid [extracellular space]. fatty acid electroneutral transport, encoded by Slc27a3 or Slc27a4 or Slc27a1 or Slc27a2 or Slc27a5 or Slc27a6.
- atp c10h12n5o13p3 [cytosol] + CoA [cytosol] + lignoceric acid [extracellular space] => amp c10h12n5o7p [cytosol] + diphosphate [cytosol] + Lignoceroyl coenzyme A [cytosol]. Lignocerate Transport by FATP, encoded by Slc27a1 or Slc27a2.
- h2o + fmn c17h19n4o9p => phosphate + riboflavin c17h20n4o6 in the extracellular space. FMNALKPle, encoded by Acp1 or LOC100751774.
- atp c10h12n5o13p3 [cytosol] + h2o [cytosol] + riboflavin c17h20n4o6 [extracellular space] => H+ [cytosol] + phosphate [cytosol] + adp c10h12n5o10p2 [cytosol] + riboflavin c17h20n4o6 [cytosol]. riboflavin transport (ATP dependent), encoded by Slc52a3.
- (gal)4 (glc)1 (glcnac)2 (lfuc)1 (cer)1 (14) [extracellular space] <=> (gal)4 (glc)1 (glcnac)2 (lfuc)1 (cer)1 (14) [cytosol]. blood group intracellular transport, no gene assigned.
- d-galactose [extracellular space] <=> d-galactose [cytosol]. galactose transport (uniport), encoded by Slc2a1 or Slc2a2 or LOC100770570 or Slc2a8 or Slc2a10.
- galactitol [cytosol] <=> galactitol [extracellular space]. Transport of Galactitol, no gene assigned.
- d-glucose [extracellular space] => d-glucose [cytosol]. glucose transport (uniport), cytosolic, encoded by Slc2a1 or Slc2a2 or LOC100770570 or Slc2a4 or Slc2a6 or LOC100773299 or Slc2a8 or Slc2a9 or Slc2a10 or Slc2a12.
- H+ [extracellular space] + d-glucose [extracellular space] <=> H+ [cytosol] + d-glucose [cytosol]. glucose transport in via proton symport, cytosolic, encoded by LOC100750542.
- atp c10h12n5o13p3 [cytosol] + h2o [cytosol] + l-glutamate(1-) [cytosol] => H+ [cytosol] + phosphate [cytosol] + adp c10h12n5o10p2 [cytosol] + l-glutamate(1-) [extracellular space]. L-glutamate secretion via secretory vesicle (ATP driven) (EC 3.6.3.21), no gene assigned.
- (s)-glycerate [cytosol] => (s)-glycerate [extracellular space]. L-glycerate export, no gene assigned.
- gq1b [cytosol] <=> gq1b [extracellular space]. gq1b hs transport, no gene assigned.
- guanosine [extracellular space] <=> guanosine [cytosol]. guanosine facilated transport in cytosol, encoded by Slc29a2 or LOC100754792.
- 2 sodium [extracellular space] + guanosine [extracellular space] => 2 sodium [cytosol] + guanosine [cytosol]. guanosine transport in via sodium (1:2) symport, encoded by LOC100758335.
- guanine [extracellular space] <=> guanine [cytosol]. Guanine transport, encoded by Slc29a2 or LOC100754792.
- h2o [extracellular space] <=> h2o [cytosol]. H2O transport via diffusion, encoded by LOC100752599 or Aqp4 or Aqp10 or Aqp11 or Aqp9 or Aqp1 or Aqp7 or Aqp3 or Aqp8 or Aqp5 or Aqp2 or Aqp6 or Mip.
- atp c10h12n5o13p3 [cytosol] + h2o [cytosol] + vaccenic acid [cytosol] => H+ [cytosol] + phosphate [cytosol] + adp c10h12n5o10p2 [cytosol] + vaccenic acid [extracellular space]. HMR 0261, encoded by Abca1.
- atp c10h12n5o13p3 [cytosol] + h2o [cytosol] + behenate, docosanoate [cytosol] => H+ [cytosol] + phosphate [cytosol] + adp c10h12n5o10p2 [cytosol] + behenate, docosanoate [extracellular space]. HMR 0317, encoded by Abca1.
- atp c10h12n5o13p3 [cytosol] + h2o [cytosol] + adrenic acid [cytosol] => H+ [cytosol] + phosphate [cytosol] + adp c10h12n5o10p2 [cytosol] + adrenic acid [extracellular space]. HMR 0415, encoded by Abca1.
- d-glucosyl-n-acylsphingosine [cytosol] <=> d-glucosyl-n-acylsphingosine [extracellular space]. HMR 0770, encoded by Gltp.
- h2o [lysosome] + ATP [lysosome] + d-glucosyl-n-acylsphingosine [extracellular space] => H+ [lysosome] + ADP [lysosome] + phosphate [lysosome] + d-glucosyl-n-acylsphingosine [lysosome]. Endocytosis of Glucosylceramide, no gene assigned.
- heparan sulfate proteoglycan [Golgi apparatus] => heparan sulfate proteoglycan [extracellular space]. heparan sulfate transport, golgi to extracellular, no gene assigned.
- hypoxanthine [extracellular space] <=> hypoxanthine [cytosol]. Hypoxanthine transport, encoded by Slc29a2 or LOC100754792.
- l-iduronate [extracellular space] <=> l-iduronate [cytosol]. L-iduronate transport, extracellular, no gene assigned.
- indole 3 acetate c10h8no2 [cytosol] <=> indole 3 acetate c10h8no2 [extracellular space]. Transport of Indole-3-Acetate, no gene assigned.
- inosine [extracellular space] <=> inosine [cytosol]. Inosine transport (diffusion), encoded by Slc29a2 or LOC100754792.
- ammonium [extracellular space] + chloride [extracellular space] <=> ammonium [cytosol] + chloride [cytosol]. K+-Cl- cotransporter (NH4+), encoded by Slc12a4 or Slc12a7 or Slc12a6 or Slc12a5.
- potassium [extracellular space] + chloride [extracellular space] <=> potassium [cytosol] + chloride [cytosol]. K+-Cl- cotransport, encoded by Slc12a7 or Slc12a5 or Slc12a6 or Slc12a4.
- ammonium [extracellular space] + sodium [extracellular space] + 2 chloride [extracellular space] <=> ammonium [cytosol] + sodium [cytosol] + 2 chloride [cytosol]. Na+-K+-Cl- cotransport (NH4+), encoded by Slc12a1 or Slc12a2.
- sodium [extracellular space] + potassium [extracellular space] + 2 chloride [extracellular space] <=> sodium [cytosol] + potassium [cytosol] + 2 chloride [cytosol]. Na+-K+-Cl- cotransport, encoded by Slc12a1 or Slc12a2.
- keratan sulfate ii (core 2-linked) [Golgi apparatus] => keratan sulfate ii (core 2-linked) [extracellular space]. keratan sulfate II (core2) transport, golgi to extracellular, no gene assigned.
- keratan sulfate ii (core 4-linked) [Golgi apparatus] => keratan sulfate ii (core 4-linked) [extracellular space]. keratan sulfate II (core4) transport, golgi to extracellular, no gene assigned.
- keratan sulfate i [Golgi apparatus] => keratan sulfate i [extracellular space]. keratan sulfate I transport, golgi to extracellular, no gene assigned.
- lactose c12h22o11 [Golgi apparatus] => lactose c12h22o11 [extracellular space]. lactose transport from Golgi to extracellular (via vesicle), no gene assigned.
- d-mannose [extracellular space] <=> d-mannose [cytosol]. mannose transport (uniport), encoded by Slc2a1 or Slc2a2 or LOC100770570.
- atp c10h12n5o13p3 [cytosol] + h2o [cytosol] + 3 sodium [cytosol] + 2 potassium [extracellular space] => H+ [cytosol] + phosphate [cytosol] + adp c10h12n5o10p2 [cytosol] + 3 sodium [extracellular space] + 2 potassium [cytosol]. Na+/K+ exchanging ATPase (EC 3.6.3.9), encoded by (Atp1b1 and Atp1a3) or (Atp1b1 and Atp1a4) or (Atp1b1 and Atp1a2) or (Atp1b1 and Atp1a1) or (Atp1b2 and Atp1a3) or (Atp1b2 and Atp1a4) or (Atp1b2 and Atp1a2) or (Atp1b2 and Atp1a1) or (Atp1b3 and Atp1a3) or (Atp1b3 and Atp1a4) or (Atp1b3 and Atp1a2) or (Atp1b3 and Atp1a1).
- 9-o-acetylated gd3 [cytosol] <=> 9-o-acetylated gd3 [extracellular space]. oagd3 hs transport, no gene assigned.
- atp c10h12n5o13p3 [cytosol] + h2o [cytosol] + 1-alkyl 2-acteylglycerol 3-phosphocholine [cytosol] => H+ [cytosol] + phosphate [cytosol] + adp c10h12n5o10p2 [cytosol] + 1-alkyl 2-acteylglycerol 3-phosphocholine [extracellular space]. Transport of 1-Alkyl 2-Acteylglycerol 3-Phosphocholine, encoded by Abcb4 or Abca1 or Atp8b1 or Atp8b2 or Atp10a.
- atp c10h12n5o13p3 [cytosol] + h2o [cytosol] + phosphatidylglycerol(1-) [cytosol] => H+ [cytosol] + phosphate [cytosol] + adp c10h12n5o10p2 [cytosol] + phosphatidylglycerol(1-) [extracellular space]. Phosphatidylglycerol Transport by ABCa3, encoded by Abca3.
- H+ [extracellular space] + keto-phenylpyruvate [extracellular space] <=> H+ [cytosol] + phenylpyruvate [cytosol]. Transport of Phenylpyruvate via Proton Symport, encoded by Slc16a1 or Slc16a7 or Slc16a3.
- 1.5 sodium [extracellular space] + phosphate [extracellular space] <=> phosphate [cytosol] + 1.5 sodium [cytosol]. phosphate transport in/out via Na+ symporter, encoded by Slc20a1 or Slc20a2.
- 2 sodium [extracellular space] + phosphate [extracellular space] <=> phosphate [cytosol] + 2 sodium [cytosol]. phosphate transport in/out via two Na+ symporter, encoded by Slc34a3 or Slc20a2 or Slc20a1.
- H+ [extracellular space] + pyruvate [extracellular space] <=> H+ [cytosol] + pyruvate [cytosol]. pyruvate reversible transport via proton symport, encoded by Slc16a3 or Slc16a7 or Slc16a1.
- acetoacetate [cytosol] + pyruvate [extracellular space] <=> pyruvate [cytosol] + acetoacetate [extracellular space]. Acetoacetate/Pyruvate extracellular transport, encoded by Slc16a1.
- H+ [extracellular space] + acetoacetate [extracellular space] <=> H+ [cytosol] + acetoacetate [cytosol]. acetoacetate transport via proton symport, encoded by Slc16a1 or Slc16a7 or Slc16a8 or Slc16a3 or Slc16a14.
- acetoacetate [cytosol] + acetate [extracellular space] <=> acetate [cytosol] + acetoacetate [extracellular space]. Acetoacetate/Acetate extracellular transport, encoded by Slc16a1.
- H+ [extracellular space] + acetate [extracellular space] <=> H+ [cytosol] + acetate [cytosol]. acetate reversible transport via proton symport, encoded by Slc16a1 or Slc16a7 or Slc16a8 or Slc16a3 or Slc16a14.
- 2 hydroxybutyrate c4h7o3 [cytosol] + acetate [extracellular space] <=> acetate [cytosol] + 2 hydroxybutyrate c4h7o3 [extracellular space]. 2-Hydroxybutyrate/Acetate extracellular transport, encoded by Slc16a1.
- H+ [extracellular space] + 2 hydroxybutyrate c4h7o3 [extracellular space] <=> H+ [cytosol] + 2 hydroxybutyrate c4h7o3 [cytosol]. 2-hydroxybutyrate cotransport with proton, encoded by Slc16a7 or Slc16a1 or Slc16a3 or Slc16a8.
- acetoacetate [cytosol] + 2 hydroxybutyrate c4h7o3 [extracellular space] <=> 2 hydroxybutyrate c4h7o3 [cytosol] + acetoacetate [extracellular space]. 2-Hydroxybutyrate/Acetoacetate extracellular transport, encoded by Slc16a1.
- 2 hydroxybutyrate c4h7o3 [cytosol] + pyruvate [extracellular space] <=> pyruvate [cytosol] + 2 hydroxybutyrate c4h7o3 [extracellular space]. 2-Hydroxybutyrate/pyruvate extracellular transport, encoded by Slc16a1.
- 2 hydroxybutyrate c4h7o3 [cytosol] + formate [extracellular space] <=> formate [cytosol] + 2 hydroxybutyrate c4h7o3 [extracellular space]. 2-Hydroxybutyrate/Formate extracellular transport, encoded by Slc16a1.
- 2 hydroxybutyrate c4h7o3 [cytosol] + propionate (n-c3:0) [extracellular space] <=> 2 hydroxybutyrate c4h7o3 [extracellular space] + propionate (n-c3:0) [cytosol]. 2-Hydroxybutyrate/Propionate extracellular transport, encoded by Slc16a1.
- (s)-lactate [extracellular space] + 2 hydroxybutyrate c4h7o3 [cytosol] <=> (s)-lactate [cytosol] + 2 hydroxybutyrate c4h7o3 [extracellular space]. 2-Hydroxybutyrate/Lactate extracellular transport, encoded by Slc16a1.
- 2 hydroxybutyrate c4h7o3 [cytosol] + butyrate (n-c4:0) [extracellular space] <=> 2 hydroxybutyrate c4h7o3 [extracellular space] + butyrate (n-c4:0) [cytosol]. 2-Hydroxybutyrate/Butyrate extracellular transport, encoded by Slc16a1.
- 2 hydroxybutyrate c4h7o3 [cytosol] + retinoate [extracellular space] <=> 2 hydroxybutyrate c4h7o3 [extracellular space] + retinoate [cytosol]. 2-Hydroxybutyrate/retinoate extracellular transport, encoded by Slc16a1.
- 2 hydroxybutyrate c4h7o3 [cytosol] + 2-oxoglutarate [extracellular space] <=> 2-oxoglutarate [cytosol] + 2 hydroxybutyrate c4h7o3 [extracellular space]. 2-oxoglutarate/2-hydroxybutyrate extracellular transport, encoded by Slc16a1.
- 2 hydroxybutyrate c4h7o3 [cytosol] + (r)-3-hydroxybutanoate [extracellular space] <=> 2 hydroxybutyrate c4h7o3 [extracellular space] + (r)-3-hydroxybutanoate [cytosol]. 3-hydroxybutyrate/2-hydroxybutyrate extracellular transport, encoded by Slc16a1.
- (r)-3-hydroxybutanoate [cytosol] + pyruvate [extracellular space] <=> pyruvate [cytosol] + (r)-3-hydroxybutanoate [extracellular space]. Major Facilitator(MFS) TCDB:2.A.1.13.1, encoded by Slc16a1.
- 2-oxoglutarate [extracellular space] + (r)-3-hydroxybutanoate [cytosol] <=> 2-oxoglutarate [cytosol] + (r)-3-hydroxybutanoate [extracellular space]. 2-oxoglutarate/3-hydroxybutyrate extracellular transport, encoded by Slc16a1.
- homovanillate [cytosol] + 2-oxoglutarate [extracellular space] <=> 2-oxoglutarate [cytosol] + homovanillate [extracellular space]. Transport of Homovanillate by Oat3, encoded by Slc22a8.
- 2-oxoglutarate [cytosol] + pyruvate [extracellular space] <=> pyruvate [cytosol] + 2-oxoglutarate [extracellular space]. Major Facilitator(MFS) TCDB:2.A.1.13.1, encoded by Slc16a1.
- sodium [extracellular space] + 2-oxoglutarate [extracellular space] => 2-oxoglutarate [cytosol] + sodium [cytosol]. Oxoglutarate active transport, encoded by Slc25a19 or Slc25a21.
- acetate [cytosol] + 2-oxoglutarate [extracellular space] <=> 2-oxoglutarate [cytosol] + acetate [extracellular space]. 2-oxoglutarate/Acetate extracellular transport, encoded by Slc16a1.
- acetate [cytosol] + pyruvate [extracellular space] <=> pyruvate [cytosol] + acetate [extracellular space]. Major Facilitator(MFS) TCDB:2.A.1.13.1, encoded by Slc16a1.
- formate [cytosol] + acetate [extracellular space] <=> acetate [cytosol] + formate [extracellular space]. Acetate/formate extracellular transport, encoded by Slc16a1.
- acetate [extracellular space] + propionate (n-c3:0) [cytosol] <=> acetate [cytosol] + propionate (n-c3:0) [extracellular space]. Acetate/Propionate extracellular transport, encoded by Slc16a1.